Pyrimidine catabolism in Providencia stuartii ATCC 25827
Subsystem of AGORA2 Providencia stuartii ATCC 25827, a genome-scale metabolic model of Providencia stuartii ATCC 25827, version 2.01. It holds 10 reactions and 7 genes.
Reactions are grouped by the subsystem they have in other AGORA2 strains.

1. DUTP Diphosphatase (DUTPDP), EC 3.6.1.-, 3.6.1.23, 3.6.1.9
   dUTP + Water -> dUMP + proton + Diphosphate  (cytoplasm)
   Genes: 471874.6.peg.3197

2. 5-Nucleotidase (dUMP) (NTD1), EC 3.1.3.5, 3.1.3.89
   dUMP + Water -> Deoxyuridine + hydrogenphosphate  (cytoplasm)
   Genes: 471874.6.peg.2663 or 471874.6.peg.2831

3. 5-Nucleotidase (UMP) (NTD2), EC 3.1.3.5
   Water + UMP -> hydrogenphosphate + Uridine  (cytoplasm)
   Genes: 471874.6.peg.2663

4. Pyrimidine-Nucleoside Phosphorylase (Uracil) (PYNP2r), EC 2.4.2.2, 2.4.2.3
   hydrogenphosphate + Uridine <-> alpha-D-Ribose 1-phosphate + uracil  (cytoplasm)
   Genes: 471874.6.peg.3358

5. 5-Nucleotidase (dCMP) (NTD3), EC 3.1.3.5, 3.1.3.89
   dCMP + Water -> Deoxycytidine + hydrogenphosphate  (cytoplasm)
   Genes: 471874.6.peg.2663

6. Deoxycytidine Deaminase (DCYTD), EC 3.5.4.5
   Deoxycytidine + Water + proton -> Deoxyuridine + Ammonium  (cytoplasm)
   Genes: 471874.6.peg.1751 or 471874.6.peg.877

7. 5-Nucleotidase (CMP) (NTD4), EC 3.1.3.5, 3.1.3.91
   CMP + Water -> Cytidine + hydrogenphosphate  (cytoplasm)
   Genes: 471874.6.peg.2663

8. Cytidine Deaminase (CYTD), EC 3.5.4.5
   Cytidine + Water + proton -> Ammonium + Uridine  (cytoplasm)
   Genes: 471874.6.peg.1751 or 471874.6.peg.877

9. 5-Nucleotidase (dTMP) (NTD5), EC 3.1.3.35, 3.1.3.5, 3.1.3.89
   dTMP + Water -> hydrogenphosphate + Thymidine  (cytoplasm)
   Genes: 471874.6.peg.2663

10. Thymidine Phosphorylase (TMDPP), EC 2.4.2.2, 2.4.2.4
   hydrogenphosphate + Thymidine <-> 2-Deoxy-D-ribose 1-phosphate + Thymine  (cytoplasm)
   Genes: 471874.6.peg.4034

Genes: 471874.6.peg.1751, 471874.6.peg.877, 471874.6.peg.3197, 471874.6.peg.2663, 471874.6.peg.2831, 471874.6.peg.3358, 471874.6.peg.4034